Organism: Escherichia coli (strain ATCC 8739 / DSM 1576 / Crooks)
Category: Metabolite Pathway / Metabolic
Propagated by homology from SMP0290490

Description:
The benzoate degradation pathway involves the conversion of benzoate into intermediates that can enter central metabolic pathways such as the TCA cycle. This process is mediated by the catBCIJFD operon, which encodes enzymes responsible for the ortho-cleavage pathway of catechol, a key intermediate in benzoate catabolism. The catBCIJFD operon is made up of 6 genes (catB, catC, catI, catJ, catF and catD). It is regulated by two genes outside of the operon - CatM and an adjacent gene, benM, which encode LysR-type transcriptional regulators that can act both as activators and repressors of the catBCIJFD operon. cis,cis-muconate (CCM), produced from catechol ring cleavage, interacts with the LysR-type transcriptional regulator, to activate expression catBCIJFD operon. catB encodes Muconate cycloisomerase 1, an enzyme that converts cis,cis-muconate (a product of catechol cleavage) into muconolactone, catC encodes Muconolactone Delta-isomerase, which converts muconolactone into beta-ketoadipate enol-lactone, catD encodes β-ketoadipate enol-lactone hydrolase II also referred to as 3-oxoadipate enol-lactonase 2, which catalyzes the formation of beta-ketoadipate from beta-ketoadipate enol-lactone, catI and catJ encode 3-oxoadipate CoA-transferase subunit A and 3-oxoadipate CoA-transferase subunit B, which catalyze conversion of beta-ketoadipate to beta-ketoadipyl-CoA and lastly, catF encodes Beta-ketoadipyl-CoA thiolase, which converts beta-ketoadipyl-CoA into Succinyl-CoA and Acetyl-CoA which can then enter the TCA cycle.

Pathway: Benzoate degradation (catBCIJFD Operon activation) (SMP0535094)